Pantothenate and CoA biosynthesis in Parabacteroides sp. D13
Subsystem of . (ModelSEED/MicrobiomeNotebooks), a genome-scale metabolic model of Parabacteroides sp. D13. It holds 13 reactions and 10 genes.
The model file names no subsystems; reactions are grouped by the subsystem or pathway that their identifiers have in BiGG, VMH, KEGG or MetaCyc, so a group may be only a fragment of its pathway.

1. ATP:pantothenate 4'-phosphotransferase, EC 2.7.1.33
   ATP + PAN -> ADP + H+ + 4-phosphopantothenate  (cytosol)
   Genes: LOJHAC_00955 or LOJHAC_14360

2. (R)-4'-Phosphopantothenate:L-cysteine ligase, EC 6.3.2.5
   CTP + L-Cysteine + 4-phosphopantothenate -> PPi + CMP + 2 H+ + (R)-4'-Phosphopantothenoyl-L-cysteine  (cytosol)
   Genes: LOJHAC_04410

3. N-[(R)-4'-Phosphopantothenoyl]-L-cysteine carboxy-lyase, EC 4.1.1.36
   H+ + (R)-4'-Phosphopantothenoyl-L-cysteine -> CO2 + Phosphopantetheine  (cytosol)
   Genes: LOJHAC_04410

4. ATP:pantetheine-4'-phosphate adenylyltransferase, EC 2.7.7.3
   ATP + Phosphopantetheine -> PPi + Dephospho-CoA  (cytosol)
   Genes: LOJHAC_20065

5. ATP:dephospho-CoA 3'-phosphotransferase, EC 2.7.1.24
   ATP + Dephospho-CoA -> ADP + CoA + H+  (cytosol)
   Genes: LOJHAC_12270

6. (R)-4'-Phosphopantothenate:L-cysteine ligase, EC 6.3.2.5, 6.3.2.51
   ATP + L-Cysteine + 4-phosphopantothenate -> PPi + AMP + 2 H+ + (R)-4'-Phosphopantothenoyl-L-cysteine  (cytosol)
   Genes: LOJHAC_04410

7. ATP:pantothenate 4'-phosphotransferase, EC 2.7.1.33
   ATP + N-Pantothenoylcysteine -> ADP + H+ + (R)-4'-Phosphopantothenoyl-L-cysteine  (cytosol)
   Genes: LOJHAC_00955

8. (R)-Pantoate:NADP+ 2-oxidoreductase, EC 1.1.1.169
   NADP + Pantoate <-> NADPH + H+ + 2-Dehydropantoate  (cytosol)
   Genes: LOJHAC_13385 or LOJHAC_05875

9. 5,10-Methylenetetrahydrofolate:3-methyl-2-oxobutanoate hydroxymethyltransferase, EC 2.1.2.11
   H2O + 3-Methyl-2-oxobutanoate + 5-10-Methylenetetrahydrofolate <-> Tetrahydrofolate + 2-Dehydropantoate  (cytosol)
   Genes: LOJHAC_04040

10. ATP:pantothenate 4'-phosphotransferase, EC 2.7.1.33, 2.7.1.34
   ATP + Pantetheine -> ADP + H+ + Phosphopantetheine  (cytosol)
   Genes: LOJHAC_00955 or LOJHAC_14360

11. 2,3-Dihydroxy-3-methylbutanoate:NADP+ oxidoreductase (isomerizing), EC 1.1.1.86
   NADPH + H+ + ALCTT <-> NADP + 2,3-Dihydroxy-isovalerate  (cytosol)
   Genes: LOJHAC_13385

12. 2,3-Dihydroxy-3-methylbutanoate hydro-lyase, EC 4.2.1.9
   2,3-Dihydroxy-isovalerate -> H2O + 3-Methyl-2-oxobutanoate  (cytosol)
   Genes: LOJHAC_00910 or LOJHAC_13405

13. CoA:apo-[acyl-carrier-protein] pantetheinephosphotransferase, EC 2.7.8.-, 2.7.8.7
   CoA + apo-ACP -> Adenosine 3-5-bisphosphate + ACP  (cytosol)